One subsystem of KBase model GCF_000019225.1, a genome-scale metabolic model of Cellvibrio japonicus Ueda107: 4 reactions and 4 genes.
The model file names no subsystems; reactions are grouped by the subsystem or pathway that their identifiers have in BiGG, VMH, KEGG or MetaCyc, so a group may be only a fragment of its pathway.

reaction | equation | compartment | EC | gene rule | PMID
L-lysine carboxy-lyase (cadaverine-forming) | L-Lysine + H+ -> CO2 + Cadaverine | cytosol | 4.1.1.18 | CJA_RS17560 | -
glutarate-semialdehyde:NAD+ oxidoreductase | H2O + NAD + 5-Oxopentanoate -> NADH + 2 H+ + Glutarate | cytosol | 1.2.1.20 | CJA_RS10140 | -
6-Amino-2-oxohexanoate cyclation | 2-Oxo-6-aminocaproate -> H2O + H+ + delta1-Piperideine-2-carboxylate | cytosol | - | - | -
Butanoyl-CoA:(acceptor) 2,3-oxidoreductase | NADH + H+ + Crotonyl-CoA -> NAD + Butyryl-CoA | cytosol | 1.3.1.44, 1.3.8.1 | CJA_RS16685 and CJA_RS18070 | -

Subsystem: Lysine degradation